Cardiolipin Biosynthesis CL(20:2(11Z,14Z)/14:0/20:2(11Z,14Z)/18:0) (SMP0671616)

Organism: Rattus norvegicus
Category: Metabolite Pathway / Metabolic
Propagated by homology from SMP0228933

Summary:
Cardiolipin (CL) is an important component of the inner mitochondrial membrane where it constitutes about 20% of the total lipid composition. It is essential for the optimal function of numerous enzymes that are involved in mitochondrial energy metabolism (Wikipedia). Cardiolipin biosynthesis occurs mainly in the mitochondria, but there also exists an alternative synthesis route for CDP-diacylglycerol that takes place in the endoplasmic reticulum. This second route may supplement this pathway. All membrane-localized enzymes are coloured dark green in the image. First, dihydroxyacetone phosphate (or glycerone phosphate) from glycolysis is used by the cytosolic enzyme glycerol-3-phosphate dehydrogenase [NAD(+)] to synthesize sn-glycerol 3-phosphate. Second, the mitochondrial outer membrane enzyme glycerol-3-phosphate acyltransferase esterifies an acyl-group to the sn-1 position of sn-glycerol 3-phosphate to form 1-acyl-sn-glycerol 3-phosphate (lysophosphatidic acid or LPA). Third, the enzyme 1-acyl-sn-glycerol-3-phosphate acyltransferase converts LPA into phosphatidic acid (PA or 1,2-diacyl-sn-glycerol 3-phosphate) by esterifying an acyl-group to the sn-2 position of the glycerol backbone. PA is then transferred to the inner mitochondrial membrane to continue cardiolipin synthesis. Fourth, magnesium-dependent phosphatidate cytidylyltransferase catalyzes the conversion of PA into CDP-diacylglycerol. Fifth, CDP-diacylglycerol--glycerol-3-phosphate 3-phosphatidyltransferase synthesizes phosphatidylglycerophosphate (PGP). Sixth, phosphatidylglycerophosphatase and protein-tyrosine phosphatase dephosphorylates PGP to form phosphatidylglycerol (PG). Last, cardiolipin synthase catalyzes the synthesis of cardiolipin by transferring a phosphatidyl group from a second CDP-diacylglycerol to PG. It requires a divalent metal cation cofactor.

References:
PMID 15057822, PMID 22673903, PMID 15489334, PMID 15632090